Coenzyme A and pantothenate biosynthesis in Aspergillus niger
Subsystem of all_models_refined (auz107/DS_Lab), a genome-scale metabolic model of Aspergillus niger. It holds 9 reactions.

- H2O + 5,10-Methylenetetrahydrofolate + (R)-2-Oxoisovalerate -> 2-Dehydropantoate + Tetrahydrofolate. Ketopentoate hydroxymethyl transferase, no gene assigned.
- 2-Dehydropantoate + NADPH -> NADP(+) + (R)-Pantoate. Ketopantoate reductase (2-dehydropantoate 2-reductase), no gene assigned.
- ATP + beta-Alanine + (R)-Pantoate -> AMP + (R)-Pantothenate + Pyrophosphate. Pantoate-B-alanine ligase, no gene assigned.
- ATP + (R)-Pantothenate -> D-4'-Phosphopantothenate + ADP. Pantothenate kinase, no gene assigned.
- D-4'-Phosphopantothenate + CTP + L-Cysteine -> (R)-4'-Phosphopantothenoyl-L-cysteine + CMP + Pyrophosphate. Phosphopantothenate-cysteine ligase, no gene assigned.
- (R)-4'-Phosphopantothenoyl-L-cysteine -> Pantetheine 4'-phosphate + CO2. Phosphopantothenate-cysteine decarboxylase, no gene assigned.
- Pantetheine 4'-phosphate + ATP -> Dephospho-CoA + Pyrophosphate. Phospho-pantethiene adenylyltransferase (Bifunctional with 2.7.1.24), no gene assigned.
- ATP + Dephospho-CoA -> ADP + CoA. DephosphoCoA kinase (Bifunctional with 2.7.7.3), no gene assigned.
- 2-Dehydropantoate + NADPH -> NADP(+) + (R)-Pantoate. Ketopantoate reductase (2-dehydropantoate 2-reductase), no gene assigned.